Glycolysis / Gluconeogenesis in Homo sapiens
Subsystem of blankName (saracardoso/Metabolic_Models), a genome-scale metabolic model of Homo sapiens. It holds 40 reactions and 81 genes.

reaction | equation | compartment | EC | gene rule | PMID
MAR03905 | ethanol + NAD+ → acetaldehyde + H+ + NADH | cytosol | 1.1.1.1, 1.1.1.71 | ADHFE1 or ADH6 or PTGR3 or ADH1A or ADH7 or ADH1B or ADH5 or ADH4 or ADH1C | 10868354, 12491384, 12818203, 14674758, 15289102, 15299346, 15327949, 15682493, 15713978 Closed in the default model.
MAR04283 | acetaldehyde + H2O + NADP+ → acetate + 2 H+ + NADPH | cytosol | 1.2.1.5 | ALDH3B1 or ALDH3A1 or ALDH3B2 or ALDH1A3 | 16411662, 2060039, 7779080, 8155713, 8605195, 9228057 Closed in the default model.
MAR04097 | acetate + ATP + CoA → acetyl-CoA + AMP + PPi | cytosol | 6.2.1.1 | ACSS2 | 10843999, 11150295, 2884217, 4737256, 5995 Closed in the default model.
MAR04133 | acetate + ATP + H+ → acetyl adenylate + PPi | cytosol | 6.2.1.1 | ACSS2 | 10843999, 14086739, 238571, 2901103 Closed in the default model.
MAR04108 | acetyl adenylate + CoA → acetyl-CoA + AMP + H+ | cytosol | 6.2.1.1 | ACSS2 | 10843999, 14086739, 238571, 2901103 Closed in the default model.
MAR03907 | ethanol + NADP+ → acetaldehyde + H+ + NADPH | cytosol | 1.1.1.2 | AKR1A1 | -
MAR04137 | CoA + NAD+ + pyruvate → acetyl-CoA + CO2 + NADH | mitochondria | 1.2.4.1, 2.3.1.12, 1.8.1.4, 1.2.1.51 | DLD and PDHX and (PDHA1 or PDHA2) and DLAT and PDHB | 11079566, 2643922, 8548923, 2249846
MAR04281 | H+ + NADH + pyruvate ⇌ L-lactate + NAD+ | peroxisome | 1.1.1.27 | LDHB or LDHA or UEVLD or LDHC or LDHAL6A or LDHAL6B | 12042361, 17045662, 7449128, 9927705
MAR08357 | acetaldehyde + H2O + NAD+ → acetate + 2 H+ + NADH | mitochondria | 1.2.1.3 | ALDH3A2 or ALDH2 or ALDH1B1 or ALDH9A1 or ALDH7A1 | - Closed in the default model.
MAR04099 | acetate + ATP + CoA → acetyl-CoA + AMP + PPi | mitochondria | 6.2.1.1 | ACSS3 or ACSS1 | 10843999, 11150295, 2884217, 4737256, 5995 Closed in the default model.
MAR04360 | H2O + methylglyoxal + NADP+ → 2 H+ + NADPH + pyruvate | cytosol | 1.2.1.49 | PTGR3 | 20958, 4383524, 4391087, 6014, 7107625, 7107626, 7144586, 7763257, 7993370
MAR04388 | H+ + NADH + pyruvate ⇌ L-lactate + NAD+ | cytosol | 1.1.1.27 | LDHB or LDHA or UEVLD or LDHC or LDHAL6A or LDHAL6B | 12042361, 17045662, 7449128, 9927705
MAR04363 | 2-phospho-D-glycerate ⇌ H2O + PEP | cytosol | 4.2.1.11 | ENO1 or ENO3 or ENO2 | 3536714, 7357031
MAR04358 | ADP + H+ + PEP → ATP + pyruvate | cytosol | 2.7.1.40 | PKM or TMEM54 or PKLR or HCN3 | 1009117, 7154942 Closed in the default model.
MAR04365 | 2-phospho-D-glycerate ⇌ 3-phospho-D-glycerate | cytosol | 5.4.2.11 | PGAM2 or PGAM1 or BPGM or PGAM4 | 2840859, 6322090, 9688259
MAR04368 | 1,3-bisphospho-D-glycerate + ADP ⇌ 3-phospho-D-glycerate + ATP | cytosol | 2.7.2.3 | CRISP3 or PGK1 or MIA3 or PGK2 | 367367, 4203909
MAR04370 | 1,3-bisphospho-D-glycerate + H2O → 3-phospho-D-glycerate + H+ + Pi | cytosol | 3.6.1.7 | ACYP1 or ACYP2 | - Closed in the default model.
MAR04371 | 1,3-bisphospho-D-glycerate → 2,3-bisphospho-D-glycerate + H+ | cytosol | 5.4.2.1, 5.4.2.4 | PGAM2 or PGAM1 or BPGM or PGAM4 | -
MAR04372 | 2,3-bisphospho-D-glycerate + H2O → 3-phospho-D-glycerate + Pi | cytosol | 3.1.3.13 | BPGM | -
MAR04373 | 1,3-bisphospho-D-glycerate + H+ + NADH ⇌ GAP + NAD+ + Pi | cytosol | 1.2.1.12 | GAPDHS or GAPDH | 12027953, 14993695, 3370218, 7144574
MAR04375 | DHAP + GAP → fructose-1,6-bisphosphate | cytosol | 4.1.2.13 | ALDOC or ALDOB or ALDOA or LOC112694756 | 10641038, 10797566, 12417303, 12676688, 1392515, 2752067 Closed in the default model.
MAR04377 | fructose-1,6-bisphosphate + H2O → fructose-6-phosphate + Pi | cytosol | 3.1.3.11 | FBP2 or FBP1 | 15295071, 214743, 3032541 Closed in the default model.
MAR04379 | ATP + fructose-6-phosphate → ADP + fructose-1,6-bisphosphate + H+ | cytosol | 2.7.1.11 | PFKP or PFKL or PFKM | 12049998, 5667967 Closed in the default model.
MAR04301 | fructose-6-phosphate + UTP → fructose-1,6-bisphosphate + H+ + UDP | cytosol | 2.7.1.11 | PFKP or PFKL or PFKM or CFAP410 | 11945275, 4276999 Closed in the default model.
MAR04381 | fructose-6-phosphate ⇌ glucose-6-phosphate | cytosol | 5.3.1.9 | GPI | 2272676, 2843500
MAR07748 | beta-D-glucose-6-phosphate ⇌ glucose-6-phosphate | cytosol | 5.3.1.9 | GPI | -
MAR07749 | beta-D-glucose-6-phosphate ⇌ fructose-6-phosphate | cytosol | 5.3.1.9 | GPI | -
MAR04391 | DHAP ⇌ GAP | cytosol | 5.3.1.1 | TPI1 | 1168838, 15262334, 15522269, 1959537, 2339591
MAR04396 | glucose-1-phosphate → glucose-6-phosphate | cytosol | 5.4.2.2, 5.4.2.5, 5.4.2.6, 5.2.2.2 | PGM1 or PGM5 or PGM2 | 600270 Closed in the default model.
MAR04521 | glucose-6-phosphate + H2O → glucose + Pi | endoplasmic reticulum | 3.1.3.9 | G6PC1 or G6PC3 or G6PC2 | 12101013, 12485600, 1662952, 6291517, 6321405, 6935637 Closed in the default model.
MAR06410 | H+ + lipoamide + pyruvate → CO2 + S-acetyldihydrolipoamide | mitochondria | 1.2.4.1 | (PDHA1 and PDHB) or (PDHA2 and PDHB) | 18032470, 2323578, 2748588
MAR06412 | CoA + S-acetyldihydrolipoamide → acetyl-CoA + dihydrolipoamide | mitochondria | 2.3.1.12 | (DLD and PDHA1 and DLAT and PDHB) or (DLD and DLAT and PDHA2 and PDHB) | 12108679, 14741190
MAR07745 | beta-D-glucose ⇌ glucose | cytosol | 5.1.3.3 | GALM | -
MAR04394 | ATP + glucose → ADP + glucose-6-phosphate + H+ | cytosol | 2.7.1.1, 2.7.1.2, 2.7.1.147 | GCK or HKDC1 or HK1 or ADPGK or HK2 or HK3 | 16906315, 7061426, 7150652, 8717435 Closed in the default model.
MAR07746 | ATP + beta-D-glucose → ADP + beta-D-glucose-6-phosphate + H+ | cytosol | 2.7.1.1, 2.7.1.2 | GCK or HKDC1 or HK1 or HK2 or HK3 | - Closed in the default model.
MAR07747 | ADP + beta-D-glucose → AMP + beta-D-glucose-6-phosphate + H+ | cytosol | 2.7.1.147 | ADPGK | -
MAR08360 | ethanol + H2O2 → acetaldehyde + 2 H2O | peroxisome | 1.11.1.6 | CAT | -
MAR08757 | ethanol + H+ + NADPH + O2 → acetaldehyde + 2 H2O + NADP+ | cytosol | - | CYP2E1 | - Closed in the default model.
MAR01169: Glycerol-3-Phosphate Dehydrogenase (FAD), Mitochondrial | FAD [mitochondria] + sn-glycerol-3-phosphate [cytosol] → DHAP [cytosol] + FADH2 [mitochondria] | several | 1.1.99.5 | GPD2 | 11385633, 8549872 Closed in the default model.
MAR04355 | DHAP + erythrose-4-phosphate → sedoheptulose-1,7-bisphosphate | cytosol | 4.1.2.13 | ALDOC or ALDOB or ALDOA or LOC112694756 | 10214945, 2198022, 4052378, 4084320, 6952783 Closed in the default model.